# Microbial metabolism in diverse environments - Streptococcus pyogenes MGAS8232 (serotype M18)
KEGG pathway spm01120
Organism: Streptococcus pyogenes MGAS8232 (serotype M18) (Prokaryotes > Bacteria > Bacilli > Streptococcus)
Derived from the reference map by orthology, which does not show that the pathway is active here.
Class: Pathway map

Pentose phosphate pathway, non-oxidative phase, fructose-6P => ribose-5P (module M00007, complete in this genome)
1) D-Fructose 6-phosphate + D-Glyceraldehyde 3-phosphate <=> D-Erythrose 4-phosphate + D-Xylulose 5-phosphate (R01067, EC 2.2.1.1). Catalysed by transketolase: spyM18_1687.
2) D-Erythrose 4-phosphate + D-Fructose 6-phosphate <=> Sedoheptulose 7-phosphate + D-Glyceraldehyde 3-phosphate. Sedoheptulose 7-phosphate + D-Glyceraldehyde 3-phosphate <=> D-Erythrose 4-phosphate + D-Fructose 6-phosphate (R08575, EC 2.2.1.2). Catalysed by transaldolase: spyM18_1689, spyM18_2015.
3) Sedoheptulose 7-phosphate + D-Glyceraldehyde 3-phosphate <=> D-Ribose 5-phosphate + D-Xylulose 5-phosphate (R01641, EC 2.2.1.1). Catalysed by transketolase: spyM18_1687.
4) D-Xylulose 5-phosphate <=> D-Ribulose 5-phosphate. D-Ribulose 5-phosphate <=> D-Xylulose 5-phosphate (R01529, EC 5.1.3.1). Catalysed by ribulose-phosphate 3-epimerase: spyM18_0248.
5) D-Ribulose 5-phosphate <=> D-Ribose 5-phosphate. D-Ribose 5-phosphate <=> D-Ribulose 5-phosphate (R01056, EC 5.3.1.6). Catalysed by ribose 5-phosphate isomerase A: rpiA (spyM18_0950).

Ascorbate degradation, ascorbate => D-xylulose-5P (module M00550, complete in this genome)
1) Ascorbate <=> L-Ascorbate 6-phosphate. Protein N(pi)-phospho-L-histidine + Ascorbate <=> Protein histidine + L-Ascorbate 6-phosphate (R07671, EC 2.7.1.194). Catalysed by ascorbate PTS system EIIA or EIIAB component: spyM18_0175, spyM18_2018; ascorbate PTS system EIIB component: spyM18_0174, spyM18_2017; ascorbate PTS system EIIC component: spyM18_0173, spyM18_2016.
2) L-Ascorbate 6-phosphate <=> 3-Dehydro-L-gulonate 6-phosphate. L-Ascorbate 6-phosphate + H2O <=> 3-Dehydro-L-gulonate 6-phosphate (R07677, EC 3.1.1.-). Catalysed by L-ascorbate 6-phosphate lactonase: spyM18_0180.
3) 3-Dehydro-L-gulonate 6-phosphate <=> L-Xylulose 5-phosphate. 3-Dehydro-L-gulonate 6-phosphate + H+ <=> L-Xylulose 5-phosphate + CO2 (R07125, EC 4.1.1.85). Catalysed by 3-dehydro-L-gulonate-6-phosphate decarboxylase: spyM18_0176.
4) L-Xylulose 5-phosphate <=> L-Ribulose 5-phosphate. L-Ribulose 5-phosphate <=> L-Xylulose 5-phosphate (R03244, EC 5.1.3.22). Catalysed by L-ribulose-5-phosphate 3-epimerase: spyM18_0177.
5) L-Ribulose 5-phosphate <=> D-Xylulose 5-phosphate (R05850, EC 5.1.3.4). Catalysed by L-ribulose-5-phosphate 4-epimerase: spyM18_0178.

Phosphate acetyltransferase-acetate kinase pathway, acetyl-CoA => acetate (module M00579, complete in this genome)
1) Acetyl-CoA <=> Acetyl phosphate. Acetyl-CoA + Orthophosphate <=> CoA + Acetyl phosphate (R00230, EC 2.3.1.8). Catalysed by phosphate acetyltransferase: pta (spyM18_1089).
2) Acetyl phosphate <=> Acetate. ATP + Acetate <=> ADP + Acetyl phosphate (R00315, EC 2.7.2.1). Catalysed by acetate kinase: spyM18_0111.

Reductive pentose phosphate cycle (Calvin cycle) (module M00165, partly present)
1) CO2 + D-Ribulose 1,5-bisphosphate <=> 3-Phospho-D-glycerate. Reaction R00024. No gene is listed for this step.
2) 3-Phospho-D-glycerate <=> 3-Phospho-D-glyceroyl phosphate. ATP + 3-Phospho-D-glycerate <=> ADP + 3-Phospho-D-glyceroyl phosphate (R01512, EC 2.7.2.3). Catalysed by phosphoglycerate kinase: pgk (spyM18_1946).
3) 3-Phospho-D-glyceroyl phosphate <=> D-Glyceraldehyde 3-phosphate. D-Glyceraldehyde 3-phosphate + Orthophosphate + NAD+ <=> 3-Phospho-D-glyceroyl phosphate + NADH + H+ (R01061, EC 1.2.1.12). Catalysed by glyceraldehyde 3-phosphate dehydrogenase (phosphorylating): gapA (spyM18_0261).
4) D-Glyceraldehyde 3-phosphate <=> Glycerone phosphate (R01015, EC 5.3.1.1). Catalysed by triosephosphate isomerase (TIM): tpiA (spyM18_0680).
5) D-Glyceraldehyde 3-phosphate + Glycerone phosphate <=> D-Fructose 1,6-bisphosphate. D-Fructose 1,6-bisphosphate <=> Glycerone phosphate + D-Glyceraldehyde 3-phosphate (R01068, EC 4.1.2.13). Catalysed by fructose-bisphosphate aldolase, class II: spyM18_1954.
6) D-Fructose 1,6-bisphosphate <=> D-Fructose 6-phosphate. Reaction R00762. No gene is listed for this step.
7) D-Fructose 6-phosphate + D-Glyceraldehyde 3-phosphate <=> D-Erythrose 4-phosphate + D-Xylulose 5-phosphate. Reaction R01067 (spyM18_1687), as in step 1 of module M00007.
8) D-Erythrose 4-phosphate + Glycerone phosphate <=> Sedoheptulose 1,7-bisphosphate. Sedoheptulose 1,7-bisphosphate <=> Glycerone phosphate + D-Erythrose 4-phosphate (R01829, EC 4.1.2.13). Catalysed by fructose-bisphosphate aldolase, class II: spyM18_1954.
9) From the product of step 7: D-Erythrose 4-phosphate + D-Fructose 6-phosphate <=> Sedoheptulose 7-phosphate + D-Glyceraldehyde 3-phosphate. Reaction R08575 (spyM18_1689, spyM18_2015), as in step 2 of module M00007.
10) From the product of step 8: Sedoheptulose 1,7-bisphosphate <=> Sedoheptulose 7-phosphate. Reaction R01845. No gene is listed for this step.
11) Sedoheptulose 7-phosphate + D-Glyceraldehyde 3-phosphate <=> D-Ribose 5-phosphate + D-Xylulose 5-phosphate. Reaction R01641 (spyM18_1687), as in step 3 of module M00007.
12) D-Ribose 5-phosphate <=> D-Ribulose 5-phosphate. Reaction R01056 (rpiA), as in step 5 of module M00007.
13) From the product of step 11: D-Xylulose 5-phosphate <=> D-Ribulose 5-phosphate. Reaction R01529 (spyM18_0248), as in step 4 of module M00007.
14) D-Ribulose 5-phosphate <=> D-Ribulose 1,5-bisphosphate. Reaction R01523. No gene is listed for this step.

Pentose phosphate pathway (Pentose phosphate cycle) (module M00004, partly present)
1) beta-D-Glucose 6-phosphate <=> D-Glucono-1,5-lactone 6-phosphate. Reaction R02736 or R10907. No gene is listed for this step.
2) D-Glucono-1,5-lactone 6-phosphate <=> 6-Phospho-D-gluconate. Reaction R02035. No gene is listed for this step.
3) 6-Phospho-D-gluconate <=> D-Ribulose 5-phosphate. Reaction R01528 or R10221. No gene is listed for this step.
4) D-Ribulose 5-phosphate <=> D-Xylulose 5-phosphate. Reaction R01529 (spyM18_0248), as in step 4 of module M00007.
5) From the product of step 3: D-Ribulose 5-phosphate <=> D-Ribose 5-phosphate. Reaction R01056 (rpiA), as in step 5 of module M00007.
6) D-Ribose 5-phosphate + D-Xylulose 5-phosphate <=> Sedoheptulose 7-phosphate + D-Glyceraldehyde 3-phosphate. Reaction R01641 (spyM18_1687), as in step 3 of module M00007.
7) Sedoheptulose 7-phosphate + D-Glyceraldehyde 3-phosphate <=> D-Erythrose 4-phosphate + D-Fructose 6-phosphate. Reaction R08575 (spyM18_1689, spyM18_2015), as in step 2 of module M00007.
8) D-Erythrose 4-phosphate + D-Xylulose 5-phosphate <=> D-Fructose 6-phosphate + D-Glyceraldehyde 3-phosphate. Reaction R01067 (spyM18_1687), as in step 1 of module M00007.
9) D-Fructose 6-phosphate <=> alpha-D-Glucose 6-phosphate. alpha-D-Glucose 6-phosphate <=> D-Fructose 6-phosphate (R13199, EC 5.3.1.9). Catalysed by glucose-6-phosphate isomerase: pgi (spyM18_0204).
10) alpha-D-Glucose 6-phosphate <=> beta-D-Glucose 6-phosphate (R02739, EC 5.3.1.9). Catalysed by glucose-6-phosphate isomerase: pgi.

Semi-phosphorylative Entner-Doudoroff pathway, gluconate => glycerate-3P (module M00308, partly present)
1) D-Gluconic acid <=> 2-Dehydro-3-deoxy-D-gluconate. Reaction R01538. No gene is listed for this step.
2) 2-Dehydro-3-deoxy-D-gluconate <=> 2-Dehydro-3-deoxy-6-phospho-D-gluconate. ATP + 2-Dehydro-3-deoxy-D-gluconate <=> ADP + 2-Dehydro-3-deoxy-6-phospho-D-gluconate (R01541, EC 2.7.1.45). Catalysed by 2-dehydro-3-deoxygluconokinase: kdgK (spyM18_0701).
3) 2-Dehydro-3-deoxy-6-phospho-D-gluconate <=> D-Glyceraldehyde 3-phosphate + Pyruvate (R05605, EC 4.1.2.14). Catalysed by 2-dehydro-3-deoxyphosphogluconate aldolase / (4S)-4-hydroxy-2-oxoglutarate aldolase: alkH (spyM18_0702).
4) D-Glyceraldehyde 3-phosphate <=> 3-Phospho-D-glyceroyl phosphate. Reaction R01061 (gapA), as in step 3 of module M00165.
5) 3-Phospho-D-glyceroyl phosphate <=> 3-Phospho-D-glycerate. Reaction R01512 (pgk), as in step 2 of module M00165.

Further reactions
- Acetyl-CoA <=> Malonyl-CoA. ATP + Acetyl-CoA + HCO3- <=> ADP + Orthophosphate + Malonyl-CoA (R00742, EC 6.4.1.2). Catalysed by acetyl-CoA carboxylase, biotin carboxylase subunit: accC (spyM18_1817); acetyl-CoA carboxylase carboxyl transferase subunit alpha: accA (spyM18_1815); acetyl-CoA carboxylase carboxyl transferase subunit beta: accD (spyM18_1816); acetyl-CoA carboxylase biotin carboxyl carrier protein: accB (spyM18_1819).
- Acetoacetyl-CoA <=> Acetyl-CoA. 2 Acetyl-CoA <=> CoA + Acetoacetyl-CoA (R00238, EC 2.3.1.9). Catalysed by acetyl-CoA C-acetyltransferase: spyM18_0136, spyM18_0590, atoB (spyM18_1645).
- 2-Hydroxymuconate <=> gamma-Oxalocrotonate (R03966, EC 5.3.2.6). Catalysed by 4-oxalocrotonate tautomerase: spyM18_1099.
- Acetaldehyde <=> Acetyl-CoA. Acetaldehyde + CoA + NAD+ <=> Acetyl-CoA + NADH + H+ (R00228, EC 1.2.1.10). Catalysed by acetaldehyde dehydrogenase / alcohol dehydrogenase: adhE (spyM18_0043).
- 2-Hydroxy-5-methyl-cis,cis-muconate <=> 2-Oxo-5-methyl-cis-muconate (R05389, EC 5.3.2.6). Catalysed by 4-oxalocrotonate tautomerase: spyM18_1099.
- Phosphoenolpyruvate <=> Oxaloacetate. Orthophosphate + Oxaloacetate <=> H2O + Phosphoenolpyruvate + CO2 (R00345, EC 4.1.1.31). Catalysed by phosphoenolpyruvate carboxylase: pepC (spyM18_0675).
- 5-Oxopentanoate <=> Glutarate. 5-Oxopentanoate + NAD+ + H2O <=> Glutarate + NADH + H+ (R02401, EC 1.2.1.20). Catalysed by succinate-semialdehyde dehydrogenase / glutarate-semialdehyde dehydrogenase: spyM18_1041.
- Glycine <=> L-Serine. 5,10-Methylenetetrahydrofolate + Glycine + H2O <=> Tetrahydrofolate + L-Serine (R00945, EC 2.1.2.1). Catalysed by glycine hydroxymethyltransferase: glyA (spyM18_1105).
- D-Glycerate <=> 2-Phospho-D-glycerate. D-Glycerate + ATP <=> 2-Phospho-D-glycerate + ADP (R08572, EC 2.7.1.165). Catalysed by glycerate 2-kinase: spyM18_1973.
- 2-Phospho-D-glycerate <=> Phosphoenolpyruvate. 2-Phospho-D-glycerate <=> Phosphoenolpyruvate + H2O (R00658, EC 4.2.1.11). Catalysed by enolase 1/2/3: eno (spyM18_0798).
- Formate + Tetrahydrofolate <=> 10-Formyltetrahydrofolate. Tetrahydrofolate + Formate + ATP <=> ADP + Orthophosphate + 10-Formyltetrahydrofolate (R00943, EC 6.3.4.3). Catalysed by formate--tetrahydrofolate ligase: fhs (spyM18_1165), spyM18_2144.
- 10-Formyltetrahydrofolate <=> 5,10-Methenyltetrahydrofolate. 5,10-Methenyltetrahydrofolate + H2O <=> 10-Formyltetrahydrofolate + H+ (R01655, EC 3.5.4.9). Catalysed by methylenetetrahydrofolate dehydrogenase (NADP+) / methenyltetrahydrofolate cyclohydrolase: folD (spyM18_1520).
- 5,10-Methenyltetrahydrofolate <=> 5,10-Methylenetetrahydrofolate. 5,10-Methylenetetrahydrofolate + NADP+ <=> 5,10-Methenyltetrahydrofolate + NADPH (R01220, EC 1.5.1.5). Catalysed by methylenetetrahydrofolate dehydrogenase (NADP+) / methenyltetrahydrofolate cyclohydrolase: folD.
- Coenzyme F420-0 <=> Coenzyme F420-1. Coenzyme F420-0 + GTP + L-Glutamate <=> Coenzyme F420-1 + GDP + Orthophosphate (R09399, EC 6.3.2.31). Catalysed by coenzyme F420-0:L-glutamate ligase / coenzyme F420-1:gamma-L-glutamate ligase: spyM18_0602.
- Coenzyme F420-1 <=> Coenzyme F420. Coenzyme F420-1 + GTP + L-Glutamate <=> Coenzyme F420 + GDP + Orthophosphate (R09400, EC 6.3.2.34). Catalysed by coenzyme F420-0:L-glutamate ligase / coenzyme F420-1:gamma-L-glutamate ligase: spyM18_0602.
- D-Fructose 6-phosphate <=> D-Fructose 1,6-bisphosphate. ATP + D-Fructose 6-phosphate <=> ADP + D-Fructose 1,6-bisphosphate (R00756, EC 2.7.1.11). Catalysed by 6-phosphofructokinase 1: pfk (spyM18_1231).
- Pyruvate <=> Phosphoenolpyruvate. ATP + Pyruvate <=> ADP + Phosphoenolpyruvate (R00200, EC 2.7.1.40). Catalysed by pyruvate kinase: pyk (spyM18_1230).
- Pyruvate <=> Acetyl-CoA. Pyruvate + CoA + NAD+ <=> Acetyl-CoA + CO2 + NADH + H+ (R00209, EC 1.2.1.104). Catalysed by pyruvate dehydrogenase E1 component subunit alpha: acoA (spyM18_1009); pyruvate dehydrogenase E1 component subunit beta: acoB (spyM18_1010); dihydrolipoyl dehydrogenase: acoL (spyM18_1013); pyruvate dehydrogenase E2 component (dihydrolipoyllysine-residue acetyltransferase): acoC (spyM18_1011).
- Pyruvate <=> Acetyl-CoA. Acetyl-CoA + Formate <=> CoA + Pyruvate (R00212, EC 2.3.1.54). Catalysed by formate C-acetyltransferase: pfl (spyM18_1912).
- Succinate semialdehyde <=> Succinate. Succinate semialdehyde + NAD+ + H2O <=> Succinate + NADH + H+ (R00713, EC 1.2.1.16). Catalysed by succinate-semialdehyde dehydrogenase / glutarate-semialdehyde dehydrogenase: spyM18_1041.
- Succinate semialdehyde <=> Succinate. Succinate semialdehyde + NADP+ + H2O <=> Succinate + NADPH + H+ (R00714, EC 1.2.1.16, 1.2.1.79). Catalysed by succinate-semialdehyde dehydrogenase / glutarate-semialdehyde dehydrogenase: spyM18_1041.
- 2-Oxoglutarate <=> Succinyl-CoA. 2-Oxoglutarate + CoA + NAD+ <=> Succinyl-CoA + CO2 + NADH + H+ (R08549, EC 1.2.1.105). Catalysed by dihydrolipoyl dehydrogenase: acoL.
- D-Glyceraldehyde 3-phosphate <=> 3-Phospho-D-glycerate. D-Glyceraldehyde 3-phosphate + NADP+ + H2O <=> 3-Phospho-D-glycerate + NADPH + H+ (R01058, EC 1.2.1.9). Catalysed by glyceraldehyde-3-phosphate dehydrogenase (NADP+): gapN (spyM18_1383).
- D-Ribose 5-phosphate <=> 5-Phospho-alpha-D-ribose 1-diphosphate. ATP + D-Ribose 5-phosphate <=> AMP + 5-Phospho-alpha-D-ribose 1-diphosphate (R01049, EC 2.7.6.1). Catalysed by ribose-phosphate pyrophosphokinase: prsA (spyM18_0021), prsA (spyM18_1084).
- Glutaconyl-1-CoA <=> Crotonoyl-CoA. Glutaconyl-1-CoA <=> Crotonoyl-CoA + CO2 (R03028, EC 1.3.8.6, 7.2.4.5). Catalysed by carboxybiotin decarboxylase: spyM18_1129, spyM18_1135; glutaconyl-CoA/methylmalonyl-CoA decarboxylase subunit gamma: spyM18_1128, spyM18_1134.
- L-Serine <=> O-Acetyl-L-serine. L-Serine + Acetyl-CoA <=> O-Acetyl-L-serine + CoA (R00586, EC 2.3.1.30). Catalysed by serine O-acetyltransferase: spyM18_2012.
- Hydrogen sulfide + O-Acetyl-L-serine <=> Acetate + L-Cysteine. O-Acetyl-L-serine + Hydrogen sulfide <=> L-Cysteine + Acetate (R00897, EC 2.5.1.47). Catalysed by cysteine synthase: cysK (spyM18_1627).
- L-Serine <=> 5,10-Methylenetetrahydromethanopterin. L-Serine + 5,6,7,8-Tetrahydromethanopterin <=> 5,10-Methylenetetrahydromethanopterin + Glycine + H2O (R09099, EC 2.1.2.1). Catalysed by glycine hydroxymethyltransferase: glyA.
- 2-Phospho-D-glycerate <=> 3-Phospho-D-glycerate (R01518, EC 5.4.2.11). Catalysed by 2,3-bisphosphoglycerate-dependent phosphoglycerate mutase: spyM18_1439.
- alpha-D-Glucose 6-phosphate <=> beta-D-Fructose 6-phosphate (R02740, EC 5.3.1.9). Catalysed by glucose-6-phosphate isomerase: pgi.
- Ammonia <=> L-Glutamine. ATP + L-Glutamate + Ammonia <=> ADP + Orthophosphate + L-Glutamine (R00253, EC 6.3.1.2). Catalysed by glutamine synthetase: glnA (spyM18_1942).
- Acrylic acid <=> Acrylamide. Acrylic acid + Ammonia <=> Acrylamide + H2O (R05551, EC 3.5.1.4). Catalysed by amidase: amiC (spyM18_0961), spyM18_2055.
- 3'-Phosphoadenylyl sulfate <=> Adenylyl sulfate. 3'-Phosphoadenylyl sulfate + H2O <=> Adenylyl sulfate + Orthophosphate (R00508, EC 3.1.3.7). Catalysed by bifunctional oligoribonuclease and PAP phosphatase NrnA: spyM18_0787.
- Carbamoyl phosphate <=> Ammonia + CO2. ATP + Ammonia + HCO3- <=> ADP + Carbamoyl phosphate + H2O (R00150, EC 2.7.2.2). Catalysed by carbamate kinase: spyM18_1558.
- D-Glucose 1-phosphate <=> UDP-glucose. UTP + D-Glucose 1-phosphate <=> Diphosphate + UDP-glucose (R00289, EC 2.7.7.9). Catalysed by UTP--glucose-1-phosphate uridylyltransferase: hasC2 (spyM18_0210), hasC (spyM18_2240).
- UDP-glucose <=> UDP-glucuronate. UDP-glucose + H2O + 2 NAD+ <=> UDP-glucuronate + 2 NADH + 2 H+ (R00286, EC 1.1.1.22). Catalysed by UDPglucose 6-dehydrogenase: spyM18_0608, hasB (spyM18_2237).
- Ethanol <=> Acetaldehyde. Ethanol + NAD+ <=> Acetaldehyde + NADH + H+ (R00754, EC 1.1.1.1). Catalysed by acetaldehyde dehydrogenase / alcohol dehydrogenase: adhE; alcohol dehydrogenase, propanol-preferring: adhP (spyM18_0045).
- D-Fructose 1-phosphate <=> Glycerone phosphate. D-Fructose 1-phosphate <=> Glycerone phosphate + D-Glyceraldehyde (R02568, EC 4.1.2.13). Catalysed by fructose-bisphosphate aldolase, class II: spyM18_1954.
- beta-D-Glucose <=> beta-D-Glucose 6-phosphate. ATP + beta-D-Glucose <=> ADP + beta-D-Glucose 6-phosphate (R01600, EC 2.7.1.2). Catalysed by glucokinase: spyM18_1546.
- alpha-D-Glucose <=> alpha-D-Glucose 6-phosphate. ATP + alpha-D-Glucose <=> ADP + alpha-D-Glucose 6-phosphate (R01786, EC 2.7.1.2). Catalysed by glucokinase: spyM18_1546.
- D-Glucose 1-phosphate <=> alpha-D-Glucose 6-phosphate (R00959, EC 5.4.2.2). Catalysed by phosphoglucomutase: spyM18_1176.
- Butanal <=> Butanoyl-CoA. Butanal + CoA + NAD+ <=> Butanoyl-CoA + NADH + H+ (R01172, EC 1.2.1.10). Catalysed by acetaldehyde dehydrogenase / alcohol dehydrogenase: adhE.
- Benzoyl phosphate <=> Benzoate. Benzoyl phosphate + H2O <=> Benzoate + Orthophosphate (R01421, EC 3.6.1.7). Catalysed by acylphosphatase: spyM18_0405.
- (S)-Lactate <=> Pyruvate. (S)-Lactate + NAD+ <=> Pyruvate + NADH + H+ (R00703, EC 1.1.1.27). Catalysed by L-lactate dehydrogenase: ldh (spyM18_1111).
- (4R,7R)-4-Isopropenyl-7-methyl-2-oxo-oxepanone <=> (3R)-6-Hydroxy-3-isopropenyl-heptanoate. (4R,7R)-4-Isopropenyl-7-methyl-2-oxo-oxepanone + H2O <=> (3R)-6-Hydroxy-3-isopropenyl-heptanoate (R06390, EC 3.1.1.83). Catalysed by epsilon-lactone hydrolase: spyM18_1320.
- epsilon-Caprolactone <=> 6-Hydroxyhexanoic acid. epsilon-Caprolactone + H2O <=> 6-Hydroxyhexanoic acid (R03751, EC 3.1.1.83). Catalysed by epsilon-lactone hydrolase: spyM18_1320.
- D-Fructose <=> D-Fructose 1-phosphate. Protein N(pi)-phospho-L-histidine + D-Fructose <=> Protein histidine + D-Fructose 1-phosphate (R03232, EC 2.7.1.202). Catalysed by fructose PTS system EIIBC or EIIC component: fruA (spyM18_0914).
- trans-3-Chloro-2-propene-1-ol <=> trans-3-Chloroallyl aldehyde. trans-3-Chloro-2-propene-1-ol + NAD+ <=> trans-3-Chloroallyl aldehyde + NADH + H+ (R05233, EC 1.1.1.1). Catalysed by acetaldehyde dehydrogenase / alcohol dehydrogenase: adhE; alcohol dehydrogenase, propanol-preferring: adhP.
- cis-3-Chloro-2-propene-1-ol <=> cis-3-Chloroallyl aldehyde. cis-3-Chloro-2-propene-1-ol + NAD+ <=> cis-3-Chloroallyl aldehyde + NADH + H+ (R05234, EC 1.1.1.1). Catalysed by acetaldehyde dehydrogenase / alcohol dehydrogenase: adhE; alcohol dehydrogenase, propanol-preferring: adhP.
- (4S,7R)-4-Isopropenyl-7-methyl-2-oxo-oxepanone <=> (3S)-6-Hydroxy-3-isopropenyl-heptanoate. (4S,7R)-4-Isopropenyl-7-methyl-2-oxo-oxepanone + H2O <=> (3S)-6-Hydroxy-3-isopropenyl-heptanoate (R06392, EC 3.1.1.83). Catalysed by epsilon-lactone hydrolase: spyM18_1320.
- 1-Hydroxymethylnaphthalene <=> 1-Naphthaldehyde. 1-Hydroxymethylnaphthalene + NAD+ <=> 1-Naphthaldehyde + NADH + H+ (R06917, EC 1.1.1.1). Catalysed by acetaldehyde dehydrogenase / alcohol dehydrogenase: adhE; alcohol dehydrogenase, propanol-preferring: adhP.
- (2-Naphthyl)methanol <=> 2-Naphthaldehyde. (2-Naphthyl)methanol + NAD+ <=> 2-Naphthaldehyde + NADH + H+ (R06927, EC 1.1.1.1). Catalysed by acetaldehyde dehydrogenase / alcohol dehydrogenase: adhE; alcohol dehydrogenase, propanol-preferring: adhP.
- 2-Phenylacetamide <=> Phenylacetic acid. 2-Phenylacetamide + H2O <=> Phenylacetic acid + Ammonia (R02540, EC 3.5.1.4). Catalysed by amidase: amiC, spyM18_2055.
- 3-Hydroxy-5-oxohexanoate <=> 3-Hydroxy-5-oxohexanoyl-CoA. 3-Hydroxy-5-oxohexanoate + Acetyl-CoA <=> 3-Hydroxy-5-oxohexanoyl-CoA + Acetate (R07832, EC 2.8.3.8). Catalysed by acetate CoA/acetoacetate CoA-transferase alpha subunit: spyM18_0137, atoD (spyM18_1646); acetate CoA/acetoacetate CoA-transferase beta subunit: spyM18_0138, atoA (spyM18_1647).
- Benzamide <=> Benzoate. Benzamide + H2O <=> Benzoate + Ammonia (R05590, EC 3.5.1.4). Catalysed by amidase: amiC, spyM18_2055.
- scyllo-Inositol <=> 2,4,6/3,5-Pentahydroxycyclohexanone. scyllo-Inositol + NADP+ <=> 2,4,6/3,5-Pentahydroxycyclohexanone + NADPH + H+ (R09954, EC 1.1.1.-). Catalysed by scyllo-inositol 2-dehydrogenase (NADP+): spyM18_0484.

Modules complete in this genome
- Pentose phosphate pathway, non-oxidative phase, fructose-6P => ribose-5P (M00007)
- Ascorbate degradation, ascorbate => D-xylulose-5P (M00550)
- Phosphate acetyltransferase-acetate kinase pathway, acetyl-CoA => acetate (M00579)

Related pathways
- Glycolysis / Gluconeogenesis; Citrate cycle (TCA cycle); Pentose phosphate pathway; Fructose and mannose metabolism; Ascorbate and aldarate metabolism; Purine metabolism; Glycine, serine and threonine metabolism; Lysine degradation; Tyrosine metabolism; Benzoate degradation; Inositol phosphate metabolism; Pyruvate metabolism; Chloroalkane and chloroalkene degradation; Naphthalene degradation; Aminobenzoate degradation; Glyoxylate and dicarboxylate metabolism; Styrene degradation; Methane metabolism; Carbon fixation by Calvin cycle; Other carbon fixation pathways; Vitamin B6 metabolism; Nicotinate and nicotinamide metabolism; Limonene degradation; Nitrogen metabolism; Sulfur metabolism
